One subsystem of AGORA2 Escherichia coli BCE002 MS12, a genome-scale metabolic model of Escherichia coli BCE002 MS12, version 2.01: 39 reactions and 37 genes.

1. R07384
   CMP + 2 H+ + Plasmenylethanolamine ⇌ 1-Alkenyl-2-acylglycerol + CDP-ethanolamine(1-)  (cytosol)
   Genes: WP_000964131.1 or ECBCE002MS12_RS21715
   MetaNetX MNXR17268

2. Ethanolamine ammonia-lyase, EC 4.3.1.7
   Ethanolamine → Acetaldehyde + Ammonium  (cytosol)
   Genes: (ECBCE002MS12_RS10030 or WP_001701267.1) or (ECBCE002MS12_RS10035 or WP_000372364.1) or (WP_000423729.1 or ECBCE002MS12_RS16305)
   Rhea 15316; KEGG R00749; MetaNetX MNXR97968

3. Ethanolamine phosphorylase, EC 4.99.1.-
   Ethanolamine + phosphate → (2-Aminoethyl)phosphonate + Hydrogen peroxide  (cytosol)
   Genes: ECBCE002MS12_RS05690
   MetaNetX MNXR15609

4. glucosamine-1-phosphate N-acetyltransferase, EC 2.3.1.157
   Acetyl-CoA + D-Glucosamine 1-phosphate → N-Acetyl-D-glucosamine 1-phosphate + CoA + H+  (cytosol)
   Genes: 1116112.3.4119_5_4.peg
   MetaNetX MNXR2417

5. glutamine synthetase (uaaAgld), EC 6.3.1.2
   ATP + Ammonium + Undecaprenyl-diphospho-N-acetylmuramoyl-(N-acetylglucosamine)-L-alanyl-D-glutamyl-L-lysyl-D-alanyl-D-alanine → ADP + H+ + phosphate + Undecaprenyl-diphospho-N-acetylmuramoyl-(N-acetylglucosamine)-L-alanyl-D-glutaminyl-L-lysyl-D-alanyl-D-alanine  (cytosol)
   Genes: ECBCE002MS12_RS02910
   MetaNetX MNXR83019

6. 3-hydroxybutyryl-CoA dehydrogenase, EC 1.1.1.157
   3-hydroxyadipyl-CoA + NAD+ → 2 H+ + NADH + 3-Oxoadipyl-CoA  (cytosol)

7. Hexadecanoyl(palmitoyl)-glycerol-3-phosphate O-acyltransferase
   Glycerol 3-phosphate + fa6coa,Iso-C16:0 CoA Isohexadecanoyl-CoA ⇌ 1-hexadecanoyl-sn-glycerol 3-phosphate + CoA  (cytosol)
   Genes: (ECBCE002MS12_RS02065 or WP_001272796.1) or (ECBCE002MS12_RS16770 and ECBCE002MS12_RS06855)
   MetaNetX MNXR80496

8. phosphoglucosamine mutase, EC 5.4.2.10
   D-Glucosamine 1-phosphate ⇌ D-Glucosamine 6-phosphate  (cytosol)
   Genes: 1116112.3.3529_3.peg
   MetaNetX MNXR4183

9. Stearoyl-glycerol-3-phosphate O-acyltransferase
   Glycerol 3-phosphate + Stearoyl-CoA (n-C18:0CoA) → 1-octadecanoyl-sn-glycerol 3-phosphate + CoA  (cytosol)
   Genes: (ECBCE002MS12_RS02065 or WP_001272796.1) or (ECBCE002MS12_RS16770 and ECBCE002MS12_RS06855)
   MetaNetX MNXR92341

10. Tetradecanoyl-CoA(myristoyl)-glycerol-3-phosphate O-acyltransferase
   Glycerol 3-phosphate + Tetradecanoyl-CoA (n-C14:0CoA) ⇌ 1-tetradecanoyl-sn-glycerol 3-phosphate + CoA  (cytosol)
   Genes: (WP_001272796.1 or ECBCE002MS12_RS02065) or (ECBCE002MS12_RS06855 and ECBCE002MS12_RS16770)
   MetaNetX MNXR28660

11. dTDP-4-amino-4,6-dideoxy-D-glucose transaminase, EC 2.6.1.59
   dTDP-4-dehydro-6-deoxy-alpha-D-glucose(2-) + L-glutamate → 2-Oxoglutarate + dTDP-4-amino-4,6-dideoxy-D-galactose  (cytosol)
   Genes: ECBCE002MS12_RS03280
   MetaNetX MNXR76035

12. dTDP-4-amino-4,6-dideoxy-D-glucose acetyltransferase, EC 2.3.1.210
   Acetyl-CoA + dTDP-4-amino-4,6-dideoxy-D-galactose → CoA + dTDP-4-acetamido-4,6-dideoxy-D-galactose + H+  (cytosol)
   Genes: ECBCE002MS12_RS03285
   MetaNetX MNXR94268

13. DTDP-4-Dehydrorhamnose 3, 5-Epimerase, EC 5.1.3.13
   dTDP-4-dehydro-6-deoxy-alpha-D-glucose(2-) → dTDP-4-dehydro-6-deoxy-L-mannose(2-)  (cytosol)
   MetaNetX MNXR74752

14. myristoyl-lipoteichoic acid synthesis (n=24), linked, N-acetylglucosamine substituted, EC 2.7.8.-
   Myristoyllipoteichoic acid (n=24), linked, unsubstituted + 24 UDP-N-acetyl-alpha-D-glucosamine(2-) ⇌ 24 H+ + Myristoyllipoteichoic acid (n=24), linked, N-acetyl-D-glucosamine + 24 UDP  (cytosol)
   Genes: ECBCE002MS12_RS03315
   MetaNetX MNXR67455

15. palmitoyl-lipoteichoic acid synthesis (n=24), linked, N-acetylglucosamine substituted, EC 2.7.8.-
   Palmitoyllipoteichoic acid (n=24), linked, unsubstituted + 24 UDP-N-acetyl-alpha-D-glucosamine(2-) ⇌ 24 H+ + Palmitoyllipoteichoic acid (n=24), linked, N-acetyl-D-glucosamine + 24 UDP  (cytosol)
   Genes: ECBCE002MS12_RS03315
   MetaNetX MNXR67454

16. stearoyl-lipoteichoic acid synthesis (n=24), linked, N-acetylglucosamine substituted, EC 2.7.8.-
   Stearoyllipoteichoic acid (n=24), linked, unsubstituted + 24 UDP-N-acetyl-alpha-D-glucosamine(2-) ⇌ 24 H+ + Stearoyllipoteichoic acid (n=24), linked, N-acetyl-D-glucosamine + 24 UDP  (cytosol)
   Genes: ECBCE002MS12_RS03315
   MetaNetX MNXR67456

17. anteisopentadecanoyl-lipoteichoic acid synthesis (n=24), linked, N-acetylglucosamine substituted, EC 2.7.8.-
   Anteisopentadecanoyllipoteichoic acid (n=24), linked, unsubstituted + 24 UDP-N-acetyl-alpha-D-glucosamine(2-) ⇌ Anteisopentadecanoyllipoteichoic acid (n=24), linked, N-acetyl-D-glucosamine + 24 H+ + 24 UDP  (cytosol)
   Genes: ECBCE002MS12_RS03315
   MetaNetX MNXR67461

18. anteisoheptadecanoyl-lipoteichoic acid synthesis (n=24), linked, N-acetylglucosamine substituted, EC 2.7.8.-
   Anteisoheptadecanoyllipoteichoic acid (n=24), linked, unsubstituted + 24 UDP-N-acetyl-alpha-D-glucosamine(2-) ⇌ Anteisoheptadecanoyllipoteichoic acid (n=24), linked, N-acetyl-D-glucosamine + 24 H+ + 24 UDP  (cytosol)
   Genes: ECBCE002MS12_RS03315
   MetaNetX MNXR67458

19. isotetradecanoyl-lipoteichoic acid synthesis (n=24), linked, N-acetylglucosamine substituted, EC 2.7.8.-
   Isotetradecanoyllipoteichoic acid (n=24), linked, unsubstituted + 24 UDP-N-acetyl-alpha-D-glucosamine(2-) ⇌ 24 H+ + Isotetradecanoyllipoteichoic acid (n=24), linked, N-acetyl-D-glucosamine + 24 UDP  (cytosol)
   Genes: ECBCE002MS12_RS03315
   MetaNetX MNXR67459

20. isopentadecanoyl-lipoteichoic acid synthesis (n=24), linked, N-acetylglucosamine substituted, EC 2.7.8.-
   Isopentadecanoyllipoteichoic acid (n=24), linked, unsubstituted + 24 UDP-N-acetyl-alpha-D-glucosamine(2-) ⇌ 24 H+ + Isopentadecanoyllipoteichoic acid (n=24), linked, N-acetyl-D-glucosamine + 24 UDP  (cytosol)
   Genes: ECBCE002MS12_RS03315
   MetaNetX MNXR67460

21. isohexadecanoyl-lipoteichoic acid synthesis (n=24), linked, N-acetylglucosamine substituted, EC 2.7.8.-
   Isohexadecanoyllipoteichoic acid (n=24), linked, unsubstituted + 24 UDP-N-acetyl-alpha-D-glucosamine(2-) ⇌ 24 H+ + Isohexadecanoyllipoteichoic acid (n=24), linked, N-acetyl-D-glucosamine + 24 UDP  (cytosol)
   Genes: ECBCE002MS12_RS03315
   MetaNetX MNXR67462

22. isoheptadecanoyl-lipoteichoic acid synthesis (n=24), linked, N-acetylglucosamine substituted, EC 2.7.8.-
   Isoheptadecanoyllipoteichoic acid (n=24), linked, unsubstituted + 24 UDP-N-acetyl-alpha-D-glucosamine(2-) ⇌ 24 H+ + Isoheptadecanoyllipoteichoic acid (n=24), linked, N-acetyl-D-glucosamine + 24 UDP  (cytosol)
   Genes: ECBCE002MS12_RS03315
   MetaNetX MNXR67457

23. UDP-N-acetylenolpyruvoylglucosamine reductase, EC 1.1.1.158
   H+ + NADPH + UDP-N-acetyl-3-O-(1-carboxyvinyl)-D-glucosamine → NADP+ + UDP-N-acetylmuramate  (cytosol)
   Genes: WP_001016682.1 or ECBCE002MS12_RS21140
   MetaNetX MNXR55988

24. UDP-N-acetylmuramoyl-L-alanine synthetase, EC 6.3.2.8
   L-alanine + ATP + UDP-N-acetylmuramate → ADP + H+ + phosphate + UDP-N-acetylmuramoyl-L-alanine  (cytosol)
   Genes: ECBCE002MS12_RS21695 or (WP_000044868.1 or WP_000919231.1)
   MetaNetX MNXR55986

25. UDP-N-acetylmuramoyl-L-alanyl-D-glutamate synthetase, EC 6.3.2.9
   ATP + D-Glutamate + UDP-N-acetylmuramoyl-L-alanine → ADP + H+ + phosphate + UDP-N-acetylmuramoyl-L-alanyl-D-glutamate  (cytosol)
   Genes: ECBCE002MS12_RS21710
   MetaNetX MNXR5205

26. UDP-N-acetylmuramoyl-L-alanyl-D-glutamate:L-lysine ligase
   ATP + L-lysine + UDP-N-acetylmuramoyl-L-alanyl-D-glutamate ⇌ ADP + H+ + phosphate + UDP-N-acetylmuramoyl-L-alanyl-alpha-D-glutamyl-L-lysine  (cytosol)
   Genes: WP_000192748.1 or ECBCE002MS12_RS07735

27. UDP-N-acetylmuramoyl-L-alanyl-D-glutamyl-meso-2,6-diaminopimelate synthetase, EC 6.3.2.13
   meso-2,6-Diaminoheptanedioate + ATP + UDP-N-acetylmuramoyl-L-alanyl-D-glutamate → ADP + H+ + phosphate + UDP-N-acetylmuramoyl-L-alanyl-D-gamma-glutamyl-meso-2,6-diaminopimelate  (cytosol)
   Genes: ECBCE002MS12_RS21725
   MetaNetX MNXR5186

28. UDP-N-acetylmuramoyl-L-alanyl-D-glutamyl-meso-2,6-diaminopimeloyl-D-alanyl-D-alanine synthetase, EC 6.3.2.15
   D-Alanyl-D-alanine + ATP + UDP-N-acetylmuramoyl-L-alanyl-D-gamma-glutamyl-meso-2,6-diaminopimelate → ADP + H+ + phosphate + UDP-N-acetylmuramoyl-L-alanyl-D-glutamyl-meso-2,6-diaminopimeloyl-D-alanyl-D-alanine  (cytosol)
   MetaNetX MNXR5251

29. phospho-N-acetylmuramoyl-pentapeptide-transferase (meso-2,6-diaminopimelate), EC 2.7.8.13
   Undecaprenyl phosphate + UDP-N-acetylmuramoyl-L-alanyl-D-glutamyl-meso-2,6-diaminopimeloyl-D-alanyl-D-alanine → Undecaprenyl-diphospho-N-acetylmuramoyl-L-alanyl-D-glutamyl-meso-2,6-diaminopimeloyl-D-alanyl-D-alanine + UMP  (cytosol)
   Genes: WP_000964131.1 or ECBCE002MS12_RS21715
   MetaNetX MNXR4101

30. UDP-N-acetylglucosamine-N-acetylmuramyl-(pentapeptide)pyrophosphoryl-undecaprenol N-acetylglucosamine transferase, EC 2.4.1.227
   UDP-N-acetyl-alpha-D-glucosamine(2-) + Undecaprenyl-diphospho-N-acetylmuramoyl-L-alanyl-D-glutamyl-meso-2,6-diaminopimeloyl-D-alanyl-D-alanine → H+ + Undecaprenyl-diphospho-N-acetylmuramoyl-(N-acetylglucosamine)-L-ala-D-glu-meso-2,6-diaminopimeloyl-D-ala-D-ala + UDP  (cytosol)
   Genes: ECBCE002MS12_RS21700 or WP_000016559.1
   MetaNetX MNXR55985

31. glutamine synthetase (uaagmda), EC 6.3.1.2
   ATP + Ammonium + Undecaprenyl-diphospho-N-acetylmuramoyl-(N-acetylglucosamine)-L-ala-D-glu-meso-2,6-diaminopimeloyl-D-ala-D-ala → ADP + H+ + phosphate + Undecaprenyl-diphospho-N-acetylmuramoyl-(N-acetylglucosamine)-L-alanyl-D-glutaminyl-meso-2,6-diaminopimeloyl-D-alanyl-D-alanine  (cytosol)
   Genes: ECBCE002MS12_RS02910
   MetaNetX MNXR83021

32. Peptidoglycan subunit synthesis
   Peptidoglycan polymer (n-1 subunits) + H+ + Undecaprenyl-diphospho-N-acetylmuramoyl-(N-acetylglucosamine)-L-ala-D-glu-meso-2,6-diaminopimeloyl-D-ala-D-ala → Peptidoglycan polymer (n subunits) + CO2 + Undecaprenyl diphosphate  (cytosol)
   Genes: ECBCE002MS12_RS21410 or ECBCE002MS12_RS05555
   MetaNetX MNXR67415

33. undecaprenyl-diphosphatase, EC 3.6.1.27
   H2O + Undecaprenyl diphosphate → H+ + phosphate + Undecaprenyl phosphate  (cytosol)
   Genes: WP_001307079.1 or WP_001305111.1 or ECBCE002MS12_RS06865
   MetaNetX MNXR55989

34. UDP-N-acetylglucosamine:undecaprenylphosphate N-acetylglucosamine -1-phosphate transferase, EC 2.7.8.33
   UDP-N-acetyl-alpha-D-glucosamine(2-) + Undecaprenyl phosphate → UMP + Undecaprenyl diphospho N-acetyl-glucosamine  (cytosol)
   Genes: ECBCE002MS12_RS03315
   MetaNetX MNXR81467

35. phospho-N-acetylmuramoyl-pentapeptide-transferase (gamma-glutamate), EC 2.7.8.13
   UDP-N-acetylmuramoyl-L-alanyl-gamma-D-glutamyl-L-lysyl-D-alanyl-D-alanine + Undecaprenyl phosphate → Undecaprenyl-diphospho-N-acetylmuramoyl-L-alanyl-gamma-D-glutamyl-L-lysyl-D-alanyl-D-alanine + UMP  (cytosol)
   Genes: ECBCE002MS12_RS21715 or WP_000964131.1
   MetaNetX MNXR55822

36. UDP-N-acetylglucosamine-N-acetylmuramyl-(pentapeptide)pyrophosphoryl-undecaprenol N-acetylglucosamine transferase, EC 2.4.1.227
   Undecaprenyl-diphospho-N-acetylmuramoyl-L-alanyl-gamma-D-glutamyl-L-lysyl-D-alanyl-D-alanine + UDP-N-acetyl-alpha-D-glucosamine(2-) → H+ + Undecaprenyl-diphospho-N-acetylmuramoyl-(N-acetylglucosamine)-L-alanyl-gamma-D-glutamyl-L-lysyl-D-alanyl-D-alanine + UDP  (cytosol)
   Genes: ECBCE002MS12_RS21700 or WP_000016559.1
   MetaNetX MNXR55984

37. glutamine synthetase (uaaGgla), EC 6.3.1.2
   ATP + Ammonium + Undecaprenyl-diphospho-N-acetylmuramoyl-(N-acetylglucosamine)-L-alanyl-gamma-D-glutamyl-L-lysyl-D-alanyl-D-alanine → ADP + H+ + phosphate + Undecaprenyl-diphospho-N-acetylmuramoyl-(N-acetylglucosamine)-L-alanyl-D-isoglutaminyl-L-lysyl-D-alanyl-D-alanine  (cytosol)
   Genes: ECBCE002MS12_RS02910
   MetaNetX MNXR83020

38. Undecaprenyl diphosphate synthase, EC 2.5.1.31
   Farnesyl diphosphate + 8 Isopentenyl diphosphate → 8 Diphosphate + Undecaprenyl diphosphate  (cytosol)
   Genes: ECBCE002MS12_RS21295
   MetaNetX MNXR55990

39. URFGTT, EC 2.1.1.-
   2-Octaprenyl-6-methoxy-1,4-benzoquinone + S-Adenosyl-L-methionine → 2-Octaprenyl-3-methyl-6-methoxy-1,4-benzoquinone + S-Adenosyl-L-homocysteine + H+  (cytosol)
   Genes: 1116112.3.4213_13.peg
   MetaNetX MNXR56039

Genes: ECBCE002MS12_RS03315, WP_000192748.1, ECBCE002MS12_RS07735, WP_000964131.1, ECBCE002MS12_RS21715, ECBCE002MS12_RS10030, WP_001701267.1, ECBCE002MS12_RS10035, WP_000372364.1, WP_000423729.1, ECBCE002MS12_RS16305, ECBCE002MS12_RS05690, 1116112.3.4119_5_4.peg, ECBCE002MS12_RS02910, ECBCE002MS12_RS02065, WP_001272796.1, ECBCE002MS12_RS16770, ECBCE002MS12_RS06855, ECBCE002MS12_RS21410, ECBCE002MS12_RS05555, 1116112.3.3529_3.peg, ECBCE002MS12_RS03285, ECBCE002MS12_RS03280, ECBCE002MS12_RS21725, ECBCE002MS12_RS21700, WP_000016559.1, ECBCE002MS12_RS21710, ECBCE002MS12_RS21695, WP_000044868.1, WP_000919231.1, WP_001016682.1, ECBCE002MS12_RS21140, WP_001307079.1, WP_001305111.1, ECBCE002MS12_RS06865, ECBCE002MS12_RS21295, 1116112.3.4213_13.peg

Subsystem: Cell wall biosynthesis